One subsystem of Bradyrhizobium_japonicum_USDA_110_SEED_model (yw595/SEED), a genome-scale metabolic model of Bradyrhizobium diazoefficiens USDA 110: 21 reactions and 26 genes.

reaction | equation | compartment | EC | gene rule | PMID
5-methyltetrahydrofolate:NAD+ oxidoreductase | NAD + 5-Methyltetrahydrofolate <-> NADH + H+ + 5-10-Methylenetetrahydrofolate | cytosol | 1.5.1.20 | peg.1419 | -
5-methyltetrahydrofolate:NADP+ oxidoreductase | NADP + 5-Methyltetrahydrofolate <-> NADPH + H+ + 5-10-Methylenetetrahydrofolate | cytosol | 1.5.1.20 | peg.1419 | -
L-Homoserine:NADP+ oxidoreductase | NADP + L-Homoserine <-> NADPH + H+ + L-Aspartate4-semialdehyde | cytosol | 1.1.1.3 | peg.4362 | -
serine O-acetyltransferase | Acetyl-CoA + L-Serine -> CoA + O-Acetyl-L-serine | cytosol | 2.3.1.30 | (peg.5586) or (peg.7158) | -
O3-Acetyl-L-serine acetate-lyase (adding hydrogen sulfide) | H2S + O-Acetyl-L-serine -> Acetate + H+ + L-Cysteine | cytosol | 2.5.1.65 | (peg.236) or (peg.4682) or (peg.4453) | -
O-Acetyl-L-homoserine acetate-lyase (adding methanethiol) | H2S2O3 + O-Acetyl-L-homoserine + trdrd <-> Acetate + Sulfite + Homocysteine + trdox | cytosol | 2.5.1.49 | (peg.1105) or (peg.1235) or (peg.245) or (peg.4967) or (peg.6281) | -
O-Acetyl-L-homoserine succinate-lyase (adding cysteine) | L-Cysteine + O-Acetyl-L-homoserine <-> Acetate + Cystathionine | cytosol | 2.5.1.49 | peg.5911 | -
cysteine synthase (Thiosulfate) | H2S2O3 + O-Acetyl-L-serine + trdrd <-> Acetate + Sulfite + L-Cysteine + trdox | cytosol | 4.2.99.8 | (peg.236) or (peg.4682) | -
O-Succinyl-L-homoserine succinate-lyase (adding cysteine) | Succinate + Cystathionine <-> L-Cysteine + O-Succinyl-L-homoserine | cytosol | 4.2.99.9 | peg.5911 | -
O-Succinyl-L-homoserine succinate-lyase (adding cysteine) | H2O + O-Succinyl-L-homoserine -> NH3 + Succinate + H+ + 2-Oxobutyrate | cytosol | 2.5.1.48 | peg.5911 | -
O-Succinyl-L-homoserine succinate-lyase (adding cysteine) | H2S + O-Succinyl-L-homoserine <-> Succinate + H+ + Homocysteine | cytosol | 2.5.1.48 | (peg.1235) or (peg.245) or (peg.4967) or (peg.6281) | -
5-Methyltetrahydropteroyltri-L-glutamate:L-homocysteine | Homocysteine + 5-Methyltetrahydropteroyltri-L-glutamate <-> L-Methionine + Tetrahydropteroyltri-L-glutamate | cytosol | 2.1.1.14 | peg.2068 | -
ATP:L-methione S-adenosyltransferase | H2O + ATP + L-Methionine -> Phosphate + PPi + S-Adenosyl-L-methionine | cytosol | 2.5.1.6 | (peg.5945) or (peg.7989) | -
5-Methyltetrahydrofolate:L-homocysteine S-methyltransferase | Homocysteine + 5-Methyltetrahydrofolate <-> L-Methionine + Tetrahydrofolate | cytosol | 2.1.1.14 | peg.1418 | -
S-Adenosyl-L-homocysteine hydrolase | H2O + S-Adenosyl-homocysteine <-> Homocysteine + Adenosine | cytosol | 3.3.1.1 | peg.5944 | -
Cystathionine L-homocysteine-lyase (deaminating) | H2O + Cystathionine -> NH3 + Pyruvate + Homocysteine | cytosol | 4.4.1.8 | peg.4445 | -
ATP:L-homoserine O-phosphotransferase | ATP + L-Homoserine <-> ADP + O-Phospho-L-homoserine | cytosol | 2.7.1.39 | peg.1315 | -
S-Adenosyl-L-homocysteine homocysteinylribohydrolase | H2O + S-Adenosyl-homocysteine <-> Adenine + S-Ribosylhomocysteine | cytosol | 3.2.2.9 | peg.3005 | -
Acetyl-CoA:L-homoserine O-acetyltransferase | Acetyl-CoA + L-Homoserine -> CoA + O-Acetyl-L-homoserine | cytosol | 2.3.1.31 | (peg.1399) or (peg.6677) or (peg.7862) | -
O-Acetyl-L-homoserine acetate-lyase (adding methanethiol) | H2S + O-Acetyl-L-homoserine -> Acetate + H+ + Homocysteine | cytosol | 2.5.1.49 | (peg.1105) or (peg.1235) or (peg.245) or (peg.4967) or (peg.6281) | -
Succinyl-CoA:L-homoserine O-succinyltransferase | Succinyl-CoA + L-Homoserine -> CoA + O-Succinyl-L-homoserine | cytosol | 2.3.1.46 | (peg.244) or (peg.6280) | -

Genes: peg.1105, peg.1235, peg.245, peg.4967, peg.6281, peg.1419, peg.2068, peg.4362, peg.5911, peg.5586, peg.7158, peg.236, peg.4682, peg.4453, peg.1315, peg.4445, peg.3005, peg.1399, peg.6677, peg.7862, peg.5945, peg.7989, peg.5944, peg.1418, peg.244, peg.6280

Subsystem: Methionine Biosynthesis